SRR22360830_bin.16 (ParkinsonLab/Chicken_microbiome): UDP-N-acetylmuramoyl-pentapeptide biosynthesis III (meso-diaminopimelate containing)
Organism: an organism or community that the file does not name
6 reactions and 4 genes.

1. Phosphoenolpyruvate:UDP-N-acetyl-D-glucosamine 1-carboxyvinyl-transferase, EC 2.5.1.7
   UDP-N-acetylglucosamine + Phosphoenolpyruvate -> Phosphate + UDP-N-acetylglucosamine enolpyruvate  (cytosol)
   Genes: k141_44392_851_1981

2. UDP-N-acetylmuramate:NADP+ oxidoreductase, EC 1.3.1.98, 1.1.1.158
   H+ + NADH + UDP-N-acetylglucosamine enolpyruvate -> NAD + UDP-MurNAc  (cytosol)
   Genes: k141_71413_1826_2707

3. UDP-N-acetylmuramate:NADP+ oxidoreductase, EC 1.3.1.98, 1.1.1.158
   H+ + UDP-N-acetylglucosamine enolpyruvate + NADPH -> NADP + UDP-MurNAc  (cytosol)
   Genes: k141_71413_1826_2707

4. D-AlanineD-Alanine ligase (ADP-forming), EC 6.3.2.4
   ATP + 2 D-Alanine -> Phosphate + H+ + ADP + Ala-Ala  (cytosol)
   Genes: k141_115328_17661_16636

5. UDP-N-acetylmuramoyl-L-alanyl-D-glutamyl-L-lysine:alanyl-D-alanine ligase (ADP-forming), EC 6.3.2.10
   ATP + Ala-Ala + UDP-N-acetylmuramoyl-L-alanyl-D-glutamyl-L-lysine -> Phosphate + H+ + ADP + UDP-N-acetylmuramoyl-L-alanyl-D-glutamyl-L-lysyl-D-alanyl-D-alanine  (cytosol)
   Genes: k141_65618_479_1771

6. UDP-N-acetylmuramoyl-L-alanyl-D-glutamyl-meso-2,6-diaminoheptanedioate:D-alanyl-D-alanine ligase(ADP-forming), EC 6.3.2.10
   ATP + Ala-Ala + UDP-N-acetylmuramoyl-L-alanyl-D-gamma-glutamyl-meso-2-6-diaminopimelate -> Phosphate + H+ + ADP + UDP-N-acetylmuramoyl-L-alanyl-D-glutamyl-6-carboxy-L-lysyl-D-alanyl- D-alanine  (cytosol)
   Genes: k141_65618_479_1771

Genes: k141_44392_851_1981, k141_115328_17661_16636, k141_71413_1826_2707, k141_65618_479_1771